Pichia pastoris (edkerk/PichiaPastoris-GEM): Pantothenate and CoA biosynthesis
Organism: Komagataella pastoris
11 reactions and 10 genes.

- H+_H + 2-Acetolactate_C5H8O4 + NADPH_C21H30N7O17P3 -> NADP+_C21H29N7O17P3 + 2,3-Dihydroxy-3-methylbutanoate_C5H10O4 in the mitochondrion. 2,3-Dihydroxy-3-methylbutanoate:NADP+ oxidoreductase (isomerizing), encoded by PAS_chr1-1_0432.
- 2,3-Dihydroxy-3-methylbutanoate_C5H10O4 -> H2O_H2O + 3-Methyl-2-oxobutanoic acid_C5H8O3 in the mitochondrion. 2,3-Dihydroxy-3-methylbutanoate hydro-lyase, encoded by PAS_chr1-4_0458.
- H2O_H2O + 3-Methyl-2-oxobutanoic acid_C5H8O3 + 5,10-Methylenetetrahydrofolate_C20H23N7O6 -> Tetrahydrofolate_C19H23N7O6 + 2-Dehydropantoate_C6H10O4 in the cytosol. 5,10-Methylenetetrahydrofolate:3-methyl-2-oxobutanoate, encoded by PAS_chr3_1012.
- H+_H + NADPH_C21H30N7O17P3 + 2-Dehydropantoate_C6H10O4 -> NADP+_C21H29N7O17P3 + (R)-Pantoate_C6H12O4 in the cytosol. (R)-Pantoate:NADP+ 2-oxidoreductase, encoded by PAS_chr4_0968.
- ATP_C10H16N5O13P3 + Pantothenate_C9H17NO5 -> ADP_C10H15N5O10P2 + D-4'-Phosphopantothenate_C9H18NO8P in the cytosol. ATP:pantothenate 4'-phosphotransferase, encoded by PAS_chr1-1_0324.
- ATP_C10H16N5O13P3 + L-Cysteine_C3H7NO2S + D-4'-Phosphopantothenate_C9H18NO8P -> Diphosphate_P2H4O7 + AMP_C10H14N5O7P + (R)-4'-Phosphopantothenoyl-L-cysteine_C12H23N2O9PS in the cytosol. (R)-4'-Phosphopantothenate:L-cysteine ligase, encoded by PAS_chr2-2_0204.
- (R)-4'-Phosphopantothenoyl-L-cysteine_C12H23N2O9PS -> CO2_CO2 + Pantetheine 4'-phosphate_C11H23N2O7PS in the cytosol. N-[(R)-4'-Phosphopantothenoyl]-L-cysteine carboxy-lyase, encoded by (PAS_chr2-1_0871) or (PAS_chr3_1031).
- ATP_C10H16N5O13P3 + Pantetheine 4'-phosphate_C11H23N2O7PS -> Diphosphate_P2H4O7 + Dephospho-CoA_C21H35N7O13P2S in the cytosol. Dephospho-CoA nucleotidohydrolase, no gene assigned.
- ATP_C10H16N5O13P3 + Dephospho-CoA_C21H35N7O13P2S -> ADP_C10H15N5O10P2 + CoA_C21H36N7O16P3S in the cytosol. ATP:dephospho-CoA 3'-phosphotransferase, encoded by PAS_chr4_0477.
- CoA_C21H36N7O16P3S + Apo-[acyl-carrier-protein] -> Adenosine 3',5'-bisphosphate_C10H15N5O10P2 + Acyl-carrier protein_HSR in the cytosol. CoA:apo-[acyl-carrier-protein] pantetheinephosphotransferase, encoded by PAS_chr1-3_0190.
- H2O_H2O + Acyl-carrier protein_HSR -> Pantetheine 4'-phosphate_C11H23N2O7PS + Apo-[acyl-carrier-protein] in the cytosol. [Acyl-carrier-protein] 4'-pantetheine-phosphohydrolase, no gene assigned.

Genes: PAS_chr4_0968, PAS_chr1-1_0432, PAS_chr3_1012, PAS_chr4_0477, PAS_chr1-1_0324, PAS_chr1-3_0190, PAS_chr2-1_0871, PAS_chr3_1031, PAS_chr1-4_0458, PAS_chr2-2_0204